Nucleotide metabolism - Campylobacter jejuni subsp. jejuni 81-176
KEGG pathway cjj01232
Organism: Campylobacter jejuni subsp. jejuni 81-176 (Prokaryotes > Bacteria > Campylobacterota > Campylobacter)
Genes are placed on KEGG's reference pathway by orthology. The organism may not use every step.
Class: Pathway map

Deoxyribonucleotide biosynthesis, ADP/GDP/CDP/UDP => dATP/dGTP/dCTP/dUTP (module M00053, complete in this genome)
Step 1: ADP => dADP. dADP + Thioredoxin disulfide + H2O <=> Thioredoxin + ADP (R02017, EC 1.17.4.1). Catalysed by ribonucleoside-diphosphate reductase alpha chain: nrdA (CJJ81176_0051); ribonucleoside-diphosphate reductase beta chain: nrdB (CJJ81176_0256).
Step 2: dADP <=> dATP. ATP + dADP <=> ADP + dATP (R01137, EC 2.7.4.6). Catalysed by nucleoside-diphosphate kinase: ndk (CJJ81176_0354).
Step 3: New starting compound: GDP => dGDP. dGDP + Thioredoxin disulfide + H2O <=> GDP + Thioredoxin (R02019, EC 1.17.4.1). Catalysed by ribonucleoside-diphosphate reductase alpha chain: nrdA; ribonucleoside-diphosphate reductase beta chain: nrdB.
Step 4: dGDP <=> dGTP. ATP + dGDP <=> ADP + dGTP (R01857, EC 2.7.4.6). Catalysed by nucleoside-diphosphate kinase: ndk.
Step 5: New starting compound: CDP => dCDP. dCDP + Thioredoxin disulfide + H2O <=> Thioredoxin + CDP (R02024, EC 1.17.4.1). Catalysed by ribonucleoside-diphosphate reductase alpha chain: nrdA; ribonucleoside-diphosphate reductase beta chain: nrdB.
Step 6: dCDP <=> dCTP. ATP + dCDP <=> ADP + dCTP (R02326, EC 2.7.4.6). Catalysed by nucleoside-diphosphate kinase: ndk.
Step 7: New starting compound: UDP <=> dUDP. dUDP + Thioredoxin disulfide + H2O <=> Thioredoxin + UDP (R02018, EC 1.17.4.1). Catalysed by ribonucleoside-diphosphate reductase alpha chain: nrdA; ribonucleoside-diphosphate reductase beta chain: nrdB.
Step 8: dUDP <=> dUTP. ATP + dUDP <=> ADP + dUTP (R02331, EC 2.7.4.6). Catalysed by nucleoside-diphosphate kinase: ndk.

Guanine ribonucleotide biosynthesis, IMP => GDP,GTP (module M00050, complete in this genome)
Step 1: IMP => Xanthosine 5'-phosphate. IMP + NAD+ + H2O <=> Xanthosine 5'-phosphate + NADH + H+ (R01130, EC 1.1.1.205). Catalysed by IMP dehydrogenase: guaB (CJJ81176_1078).
Step 2: Xanthosine 5'-phosphate => GMP. ATP + Xanthosine 5'-phosphate + Ammonia <=> AMP + Diphosphate + GMP (R01230, EC 6.3.5.2). Catalysed by GMP synthase (glutamine-hydrolysing): guaA (CJJ81176_1264). Alternatively: ATP + Xanthosine 5'-phosphate + L-Glutamine + H2O <=> AMP + Diphosphate + GMP + L-Glutamate (R01231, EC 6.3.5.2). Catalysed by GMP synthase (glutamine-hydrolysing): guaA.
Step 3: GMP <=> GDP. ATP + GMP <=> ADP + GDP (R00332, EC 2.7.4.8). Catalysed by guanylate kinase: CJJ81176_1192.
Step 4: GDP <=> GTP. ATP + GDP <=> ADP + GTP (R00330, EC 2.7.4.6). Catalysed by nucleoside-diphosphate kinase: ndk.

Pyrimidine ribonucleotide biosynthesis, UMP => UDP/UTP,CDP/CTP (module M00052, complete in this genome)
Step 1: UMP <=> UDP. ATP + UMP <=> ADP + UDP (R00158, EC 2.7.4.22). Catalysed by uridylate kinase: pyrH (CJJ81176_1290).
Step 2: UDP <=> UTP. ATP + UDP <=> ADP + UTP (R00156, EC 2.7.4.6). Catalysed by nucleoside-diphosphate kinase: ndk.
Step 3: UTP => CTP. ATP + UTP + Ammonia <=> ADP + Orthophosphate + CTP (R00571, EC 6.3.4.2). Catalysed by CTP synthase: pyrG (CJJ81176_0054). Alternatively: ATP + UTP + L-Glutamine + H2O <=> ADP + Orthophosphate + CTP + L-Glutamate (R00573, EC 6.3.4.2). Catalysed by CTP synthase: pyrG.
Step 4: CTP <=> CDP. ATP + CDP <=> ADP + CTP (R00570, EC 2.7.4.6). Catalysed by nucleoside-diphosphate kinase: ndk.

Adenine ribonucleotide biosynthesis, IMP => ADP,ATP (module M00049, complete in this genome)
Step 1: IMP => N6-(1,2-Dicarboxyethyl)-AMP. GTP + IMP + L-Aspartate <=> GDP + Orthophosphate + N6-(1,2-Dicarboxyethyl)-AMP (R01135, EC 6.3.4.4). Catalysed by adenylosuccinate synthase: purA (CJJ81176_1490).
Step 2: N6-(1,2-Dicarboxyethyl)-AMP => AMP. N6-(1,2-Dicarboxyethyl)-AMP <=> Fumarate + AMP (R01083, EC 4.3.2.2). Catalysed by adenylosuccinate lyase: purB-1 (CJJ81176_0050).
Step 3: AMP <=> ADP. ATP + AMP <=> 2 ADP (R00127, EC 2.7.4.3). Catalysed by adenylate kinase: adk (CJJ81176_0667).
Step 4: ADP <=> ATP. ATP + NDP <=> ADP + Nucleoside triphosphate (R00331, EC 2.7.4.6). Catalysed by nucleoside-diphosphate kinase: ndk.

Pyrimidine deoxyribonucleotide biosynthesis, UDP => dTTP (module M00938, partly present)
Step 1: UDP <=> dUDP. Reaction R02018 (nrdA, nrdB), as in step 7 of module M00053.
Step 2: dUDP <=> dUTP. Reaction R02331 (ndk), as in step 8 of module M00053.
Step 3: dUTP => dUMP. Reaction R02100. No gene is listed for this step.
Step 4: dUMP => dTMP. 5,10-Methylenetetrahydrofolate + dUMP + NADPH + H+ <=> Tetrahydrofolate + dTMP + NADP+ (R06613, EC 2.1.1.148). Catalysed by thymidylate synthase (FAD): thyX (CJJ81176_0053).
Step 5: dTMP => dTDP. ATP + dTMP <=> ADP + dTDP (R02094, EC 2.7.4.9). Catalysed by dTMP kinase: tmk (CJJ81176_0787).
Step 6: dTDP <=> dTTP. ATP + dTDP <=> ADP + dTTP (R02093, EC 2.7.4.6). Catalysed by nucleoside-diphosphate kinase: ndk.

Adenine ribonucleotide degradation, AMP => Urate (module M00958, partly present)
Step 1: AMP => IMP. Reaction R00181. No gene is listed for this step.
Step 2: IMP => Inosine. IMP + H2O <=> Inosine + Orthophosphate (R01126, EC 3.1.3.5). Catalysed by 5'/3'-nucleotidase: surE (CJJ81176_0317).
Step 3: From the substrate of step 1: AMP => Adenosine. AMP + H2O <=> Adenosine + Orthophosphate (R00183, EC 3.1.3.5). Catalysed by 5'/3'-nucleotidase: surE.
Step 4: Adenosine => Inosine. Adenosine + H2O <=> Inosine + Ammonia (R01560, EC 3.5.4.4). Catalysed by purine-nucleoside/S-methyl-5'-thioadenosine phosphorylase / adenosine deaminase: CJJ81176_1230.
Step 5: Inosine <=> Hypoxanthine. Inosine + Orthophosphate <=> Hypoxanthine + alpha-D-Ribose 1-phosphate (R01863, EC 2.4.2.1). Catalysed by purine-nucleoside/S-methyl-5'-thioadenosine phosphorylase / adenosine deaminase: CJJ81176_1230.
Step 6: Hypoxanthine => Xanthine. Reaction R01768 or R01769. No gene is listed for this step.
Step 7: Xanthine => Urate. Reaction R02103 or R02107. No gene is listed for this step.

Guanine ribonucleotide degradation, GMP => Urate (module M00959, partly present)
Step 1: GMP => Guanosine. GMP + H2O <=> Guanosine + Orthophosphate (R01227, EC 3.1.3.5). Catalysed by 5'/3'-nucleotidase: surE.
Step 2: Guanosine <=> Guanine. Guanosine + Orthophosphate <=> Guanine + alpha-D-Ribose 1-phosphate (R02147, EC 2.4.2.1). Catalysed by purine-nucleoside/S-methyl-5'-thioadenosine phosphorylase / adenosine deaminase: CJJ81176_1230.
Step 3: Guanine => Xanthine. Reaction R01676. No gene is listed for this step.
Step 4: Xanthine => Urate. Reaction R02103 or R02107. No gene is listed for this step.

Further reactions
  Adenine <=> AMP. AMP + Diphosphate <=> Adenine + 5-Phospho-alpha-D-ribose 1-diphosphate (R00190, EC 2.4.2.7). Catalysed by adenine phosphoribosyltransferase: apt (CJJ81176_0934).
  dGMP => Deoxyguanosine. dGMP + H2O <=> Deoxyguanosine + Orthophosphate (R01968, EC 3.1.3.5). Catalysed by 5'/3'-nucleotidase: surE.
  Guanine => GMP. GMP + Diphosphate <=> Guanine + 5-Phospho-alpha-D-ribose 1-diphosphate (R01229, EC 2.4.2.22). Catalysed by xanthine phosphoribosyltransferase: CJJ81176_1373.
  dGMP <=> dGDP. ATP + dGMP <=> ADP + dGDP (R02090, EC 2.7.4.8). Catalysed by guanylate kinase: CJJ81176_1192.
  Uracil => UMP. UMP + Diphosphate <=> Uracil + 5-Phospho-alpha-D-ribose 1-diphosphate (R00966, EC 2.4.2.9). Catalysed by uracil phosphoribosyltransferase: upp (CJJ81176_1303).
  UMP => Uridine. UMP + H2O <=> Uridine + Orthophosphate (R00963, EC 3.1.3.5). Catalysed by 5'/3'-nucleotidase: surE.
  CMP => Cytidine. CMP + H2O <=> Cytidine + Orthophosphate (R00511, EC 3.1.3.5). Catalysed by 5'/3'-nucleotidase: surE.
  dUMP => dUDP. ATP + dUMP <=> ADP + dUDP (R02098, EC 2.7.4.9). Catalysed by dTMP kinase: tmk.
  dUMP => Deoxyuridine. dUMP + H2O <=> Deoxyuridine + Orthophosphate (R02102, EC 3.1.3.5). Catalysed by 5'/3'-nucleotidase: surE.
  dCMP => Deoxycytidine. dCMP + H2O <=> Deoxycytidine + Orthophosphate (R01664, EC 3.1.3.5). Catalysed by 5'/3'-nucleotidase: surE.
  dCTP => dUTP. dCTP + H2O <=> dUTP + Ammonia (R02325, EC 3.5.4.13). Catalysed by dCTP deaminase: CJJ81176_1309.
  dTMP => Thymidine. dTMP + H2O <=> Thymidine + Orthophosphate (R01569, EC 3.1.3.5). Catalysed by 5'/3'-nucleotidase: surE.
  dTTP => dTMP. dTTP + H2O <=> dTMP + Diphosphate (R11323, EC 3.6.1.-). Catalysed by nucleoside triphosphate pyrophosphatase: CJJ81176_0535.
  Adenosine <=> Adenine. Adenosine + Orthophosphate <=> Adenine + alpha-D-Ribose 1-phosphate (R01561, EC 2.4.2.1). Catalysed by purine-nucleoside/S-methyl-5'-thioadenosine phosphorylase / adenosine deaminase: CJJ81176_1230.
  Xanthine => Xanthosine 5'-phosphate. Xanthosine 5'-phosphate + Diphosphate <=> Xanthine + 5-Phospho-alpha-D-ribose 1-diphosphate (R02142, EC 2.4.2.22). Catalysed by xanthine phosphoribosyltransferase: CJJ81176_1373.
  Xanthosine 5'-phosphate => Xanthosine. Xanthosine 5'-phosphate + H2O <=> Xanthosine + Orthophosphate (R02719, EC 3.1.3.5). Catalysed by 5'/3'-nucleotidase: surE.
  UTP => UMP. UTP + H2O <=> UMP + Diphosphate (R00662, EC 3.6.1.-). Catalysed by nucleoside triphosphate pyrophosphatase: CJJ81176_0535.
  CTP => CMP. CTP + H2O <=> CMP + Diphosphate (R00515, EC 3.6.1.-). Catalysed by nucleoside triphosphate pyrophosphatase: CJJ81176_0535.
  XTP => Xanthosine 5'-phosphate. XTP + H2O <=> Xanthosine 5'-phosphate + Diphosphate (R02720, EC 3.6.1.66). Catalysed by XTP/dITP diphosphohydrolase: CJJ81176_1377.
  dIDP <=> dITP. ATP + dIDP <=> ADP + dITP (R03530, EC 2.7.4.6). Catalysed by nucleoside-diphosphate kinase: ndk.
  dITP => 2'-Deoxyinosine 5'-phosphate. dITP + H2O <=> 2'-Deoxyinosine 5'-phosphate + Diphosphate (R03531, EC 3.6.1.66). Catalysed by XTP/dITP diphosphohydrolase: CJJ81176_1377.
  2'-Deoxyinosine 5'-phosphate => Deoxyinosine. 2'-Deoxyinosine 5'-phosphate + H2O <=> Deoxyinosine + Orthophosphate (R12958, EC 3.1.3.5). Catalysed by 5'/3'-nucleotidase: surE.
  IDP <=> ITP. ATP + IDP <=> ADP + ITP (R00722, EC 2.7.4.6). Catalysed by nucleoside-diphosphate kinase: ndk.
  dAMP <=> dADP. ATP + dAMP <=> ADP + dADP (R01547, EC 2.7.4.3). Catalysed by adenylate kinase: adk.
  dAMP => Deoxyadenosine. dAMP + H2O <=> Deoxyadenosine + Orthophosphate (R02088, EC 3.1.3.5). Catalysed by 5'/3'-nucleotidase: surE.

Modules complete in this genome
  Adenine ribonucleotide biosynthesis, IMP => ADP,ATP (M00049)
  Guanine ribonucleotide biosynthesis, IMP => GDP,GTP (M00050)
  Pyrimidine ribonucleotide biosynthesis, UMP => UDP/UTP,CDP/CTP (M00052)
  Deoxyribonucleotide biosynthesis, ADP/GDP/CDP/UDP => dATP/dGTP/dCTP/dUTP (M00053)
